Valine, leucine and isoleucine degradation in an organism or community that the file does not name
Subsystem of gapfilled_cpd15540_c0 (C-CoMP-STC/GEM-mit1002), a genome-scale metabolic model of an organism or community that the file does not name. It holds 23 reactions and 19 genes.
The model file names no subsystems; reactions are grouped by the subsystem or pathway that their identifiers have in BiGG, VMH, KEGG or MetaCyc, so a group may be only a fragment of its pathway.

1. (2S,3S)-3-hydroxy-2-methylbutanoyl-CoA:NAD+ oxidoreductase (rxn02933_c0), EC 1.1.1.178, 1.1.1.35
   NAD + 2-methyl-3-hydroxy-butyryl-CoA <=> NADH + H+ + 2-Methylacetoacetyl-CoA  (cytosol)
   Genes: 1681 or 1248 or 555

2. acetyl-CoA:propanoyl-CoA 2-C-acetyltransferase (rxn00676_c0), EC 2.3.1.16, 2.3.1.9
   Acetyl-CoA + Propionyl-CoA <=> CoA + 2-Methylacetoacetyl-CoA  (cytosol)
   Genes: 1682 or 554 or 1247

3. 2-methylpropanoyl-CoA:enzyme N6-(dihydrolipoyl)lysine S-(2-methylpropanoyl)transferase (rxn01925_c0), EC 2.3.1.168
   Dihydrolipoamide + Isobutyryl-CoA <=> CoA + S-(2-Methylpropionyl)-dihydrolipoamide  (cytosol)
   Genes: 1935

4. rxn07431 (rxn07431_c0), EC 1.2.4.4
   Lipoamide + 2-Methyl-1-hydroxypropyl-TPP <=> TPP + S-(2-Methylpropionyl)-dihydrolipoamide  (cytosol)
   Genes: 1934 and 1933

5. rxn07434 (rxn07434_c0), EC 1.2.4.4
   TPP + H+ + 3MOP => CO2 + 2-Methyl-1-hydroxybutyl-TPP  (cytosol)
   Genes: 1934 and 1933

6. rxn07435 (rxn07435_c0), EC 1.2.4.4
   Lipoamide + 2-Methyl-1-hydroxybutyl-TPP <=> TPP + S-(2-Methylbutanoyl)-dihydrolipoamide-E  (cytosol)
   Genes: 1934 and 1933

7. rxn07433 (rxn07433_c0), EC 1.2.4.4
   Lipoamide + 3-Methyl-1-hydroxybutyl-TPP <=> TPP + S-(3-Methylbutanoyl)-dihydrolipoamide-E  (cytosol)
   Genes: 1934 and 1933

8. rxn07430 (rxn07430_c0), EC 1.2.4.4
   TPP + H+ + 3-Methyl-2-oxobutanoate => CO2 + 2-Methyl-1-hydroxypropyl-TPP  (cytosol)
   Genes: 1934 and 1933

9. rxn07432 (rxn07432_c0), EC 1.2.4.4
   TPP + H+ + 4MOP => CO2 + 3-Methyl-1-hydroxybutyl-TPP  (cytosol)
   Genes: 1934 and 1933

10. 3-methylbutanoyl-CoA:enzyme N6-(dihydrolipoyl)lysine S-(3-methylbutanoyl)transferase (rxn06586_c0), EC 2.3.1.168
   Dihydrolipoamide + Isovaleryl-CoA <=> CoA + S-(3-Methylbutanoyl)-dihydrolipoamide-E  (cytosol)
   Genes: 1935

11. (S)-2-methylbutanoyl-CoA:enzyme N6-(dihydrolipoyl)lysine S-(2-methylbutanoyl)transferase (rxn06335_c0), EC 2.3.1.168
   Dihydrolipoamide + 2-Methylbutyryl-CoA <=> CoA + S-(2-Methylbutanoyl)-dihydrolipoamide-E  (cytosol)
   Genes: 1935

12. (S)-3-Hydroxy-3-methylglutaryl-CoA hydro-lyase (trans-3-methylglutaconyl-CoA-forming) (rxn01504_c0), EC 4.2.1.18
   HMG-CoA <=> H2O + 3-Methylglutaconyl-CoA  (cytosol)
   Genes: 1603

13. L-Isoleucine:2-oxoglutarate aminotransferase (rxn01575_c0), EC 2.6.1.42
   2-Oxoglutarate + L-Isoleucine <=> L-Glutamate + 3MOP  (cytosol)
   Genes: 359

14. L-Valine:2-oxoglutarate aminotransferase (rxn00903_c0), EC 2.6.1.42, 2.6.1.6
   2-Oxoglutarate + L-Valine <=> L-Glutamate + 3-Methyl-2-oxobutanoate  (cytosol)
   Genes: 359

15. L-Leucine:2-oxoglutarate aminotransferase (rxn00806_c0), EC 2.6.1.42, 2.6.1.6, 2.6.1.67
   2-Oxoglutarate + L-Leucine <=> L-Glutamate + 4MOP  (cytosol)
   Genes: 359

16. L-leucine:NAD+ oxidoreductase(deaminating) (rxn00804_c0), EC 1.4.1.9
   H2O + NAD + L-Leucine <=> NADH + NH3 + H+ + 4MOP  (cytosol)
   Genes: 1120

17. L-Valine:NAD+ oxidoreductase(deaminating) (rxn01045_c0), EC 1.4.1.-, 1.4.1.23, 1.4.1.9
   H2O + NAD + L-Valine <=> NADH + NH3 + H+ + 3-Methyl-2-oxobutanoate  (cytosol)
   Genes: 1120

18. (S)-3-Hydroxyisobutyryl-CoA hydro-lyase (rxn02949_c0), EC 4.2.1.17
   H2O + Methacrylyl-CoA <=> (S)-3-Hydroxyisobutyryl-CoA  (cytosol)
   Genes: 1273 or 555 or 2174 or 1681 or 1248 or 2481

19. (S)-3-Hydroxyisobutyryl-CoA hydrolase (rxn03433_c0), EC 3.1.2.4
   H2O + (S)-3-Hydroxyisobutyryl-CoA => CoA + H+ + 3-Hydroxyisobutyrate  (cytosol)
   Genes: 1900

20. (2S,3S)-3-Hydroxy-2-methylbutanoyl-CoA hydro-liase (rxn02934_c0), EC 4.2.1.17
   2-methyl-3-hydroxy-butyryl-CoA <=> H2O + Tiglyl-CoA  (cytosol)
   Genes: 1273 or 555 or 2174 or 1681 or 1248 or 2481

21. 3-Methylbutanoyl-CoA:(acceptor) 2,3-oxidoreductase (rxn02866_c0), EC 1.3.8.4, 1.3.99.10, 1.3.99.3
   FADH2 + Dimethylacryloyl-CoA => FAD + H+ + Isovaleryl-CoA  (cytosol)
   Genes: 1605

22. 3-Methylcrotonoyl-CoA:carbon-dioxide ligase (ADP-forming) (rxn02889_c0), EC 6.4.1.4
   ATP + H2CO3 + Dimethylacryloyl-CoA => ADP + Phosphate + H+ + 3-Methylglutaconyl-CoA  (cytosol)
   Genes: 1604 or 1602

23. Propanoyl-CoA:carbon-dioxide ligase (ADP-forming) (rxn01355_c0), EC 6.4.1.3
   ATP + Propionyl-CoA + H2CO3 => ADP + Phosphate + H+ + D-methylmalonyl-CoA  (cytosol)

Genes: 1934, 1933, 1900, 1681, 1248, 555, 1935, 1603, 359, 1120, 1273, 2174, 2481, 1605, 1604, 1602, 1682, 554, 1247